One subsystem of KBase model GCF_000023865.1, a genome-scale metabolic model of Saccharomonospora viridis DSM 43017: 3 reactions and 6 genes.
The model file names no subsystems; reactions are grouped by the subsystem or pathway that their identifiers have in BiGG, VMH, KEGG or MetaCyc, so a group may be only a fragment of its pathway.

- NAD + (R)-3-Hydroxybutanoate ⇌ NADH + H+ + Acetoacetate in the cytosol. (R)-3-Hydroxybutanoate:NAD+ oxidoreductase (EC 1.1.1.30), encoded by SVIR_RS04890.
- Succinyl-CoA + Acetoacetate ⇌ Succinate + Acetoacetyl-CoA in the cytosol. succinyl-CoA:acetoacetate CoA-transferase (EC 2.8.3.5), encoded by (SVIR_RS09235 and SVIR_RS03445) or (SVIR_RS09230 and SVIR_RS03440).
- HMG-CoA ⇌ Acetyl-CoA + Acetoacetate in the cytosol. (S)-3-hydroxy-3-methylglutaryl-CoA acetoacetate-lyase (acetyl-CoA-forming) (EC 4.1.3.4), encoded by SVIR_RS02900.

Subsystem: Synthesis and degradation of ketone bodies